Histidine metabolism in an organism or community that the file does not name
Subsystem of bin52.mdl (vicru93/Community-scale-metabolic-modelling-in-AD), a genome-scale metabolic model of an organism or community that the file does not name. It holds 14 reactions and 7 genes.
The model file names no subsystems; reactions are grouped by the subsystem or pathway that their identifiers have in BiGG, VMH, KEGG or MetaCyc, so a group may be only a fragment of its pathway.

- H2O + H+ + 4-Imidazolone-5-propanoate => N-Formimino-L-glutamate in the cytosol. 4-imidazolone-5-propanoate amidohydrolase (EC 3.5.2.7), encoded by bin52_SPAdes_re-assembly_contigs.fa_assembly.RAST.CDS.808_mRNA and bin52_SPAdes_re-assembly_contigs.fa_assembly.RAST.CDS.808.
- L-Glutamate + 5-Formiminotetrahydrofolate <=> Tetrahydrofolate + N-Formimino-L-glutamate in the cytosol. 5-Formiminotetrahydrofolate:L-glutamate N-formiminotransferase (EC 2.1.2.5), encoded by bin52_SPAdes_re-assembly_contigs.fa_assembly.RAST.CDS.809 or bin52_SPAdes_re-assembly_contigs.fa_assembly.RAST.CDS.809.
- H+ + 4-Imidazolone-5-propanoate <=> H2O + Urocanate in the cytosol. 4,5-Dihydro-4-oxo-5-imidazolepropanoate hydro-lyase (EC 4.2.1.49), encoded by bin52_SPAdes_re-assembly_contigs.fa_assembly.RAST.CDS.810 and bin52_SPAdes_re-assembly_contigs.fa_assembly.RAST.CDS.810_mRNA.
- ATP + PRPP => Phosphoribosyl-ATP + PPi + H+ in the cytosol. 1-(5-phospho-D-ribosyl)-ATP:diphosphate phospho-alpha-D-ribosyl-transferase (EC 2.4.2.17), no gene assigned.
- H2O + Phosphoribosyl-ATP => PPi + 2 H+ + Phosphoribosyl-AMP in the cytosol. Phosphoribosyl-ATP pyrophosphohydrolase (EC 3.6.1.31), no gene assigned.
- Phosphoribosyl-AMP + H2O => phosphoribosylformiminoaicar-phosphate in the cytosol. 1-(5-phospho-D-ribosyl)-AMP 1,6-hydrolase (EC 3.5.4.19), no gene assigned.
- H+ + phosphoribosylformiminoaicar-phosphate => phosphoribulosylformimino-AICAR-phosphate in the cytosol. N-(5'-Phospho-D-ribosylformimino)-5-amino-1- (5''-phospho-D-ribosyl)-4-imidazolecarboxamide ketol-isomerase (EC 5.3.1.16), no gene assigned.
- L-Glutamine + phosphoribulosylformimino-AICAR-phosphate => D-erythro-imidazol-glycerol-phosphate + L-Glutamate + 2 H+ + AICAR in the cytosol. Imidazole-glycerol-3-phosphate synthase (EC 4.3.2.10, 2.4.2.-, 4.1.3.-), no gene assigned.
- imidazole acetol-phosphate + L-Glutamate => L-histidinol-phosphate + 2-Oxoglutarate in the cytosol. 5-Amino-2-oxopentanoate:2-oxoglutarate aminotransferase (EC 2.6.1.9), no gene assigned.
- H2O + L-histidinol-phosphate => L-Histidinol + Phosphate in the cytosol. L-Histidinol-phosphate phosphohydrolase (EC 3.1.3.15), no gene assigned.
- NAD + L-Histidinol => L-Histidinal + NADH + H+ in the cytosol. L-Histidinol:NAD+ oxidoreductase (EC 1.1.1.23), no gene assigned.
- H2O + NAD + L-Histidinal => NADH + 2 H+ + L-Histidine in the cytosol. L-Histidinal:NAD+ oxidoreductase (EC 1.1.1.23), no gene assigned.
- L-Histidine => NH3 + Urocanate in the cytosol. L-histidine ammonia-lyase (urocanate-forming) (EC 4.3.1.3), encoded by bin52_SPAdes_re-assembly_contigs.fa_assembly.RAST.CDS.880 and bin52_SPAdes_re-assembly_contigs.fa_assembly.RAST.CDS.880_mRNA.
- D-erythro-imidazol-glycerol-phosphate => H2O + imidazole acetol-phosphate in the cytosol. D-erythro-1-(Imidazol-4-yl)glycerol 3-phosphate hydro-lyase (EC 4.2.1.19), no gene assigned.